SRR9220106.asm1 (Gibbons-Lab/2021_microbiome_course_data), a genome-scale metabolic model of an organism or community that the file does not name: subsystems with one or two reactions
The model file names no subsystems; reactions are grouped by the subsystem or pathway that their identifiers have in BiGG, VMH, KEGG or MetaCyc, so a group may be only a fragment of its pathway.

Alternate Carbon
- H+ + L-Lactaldehyde + NADPH <=> 1,3-Propanediol + NADP+ in the cytosol. 1,3-propanediol dehydrogenase, encoded by k141_234_255.
- D-Mannose <=> D-Glucose in the cytosol. Manose epimerase, encoded by k141_599_27.

Pantothenate and CoA biosynthesis
- 2-Dehydropantoate <=> 3-Methyl-2-oxobutanoate + Formaldehyde in the cytosol. 2-dehydropantoate formaldehyde-lyase (3-methyl-2-oxobutanoate-forming) (EC 2.1.2.11, 4.1.2.12), encoded by k141_183_59.
- Beta-Alanine + ATP + (R)-Pantoate => AMP + H+ + (R)-Pantothenate + Diphosphate in the cytosol. Pantoate---beta-alanine ligase (EC 6.3.2.1), encoded by k141_183_60.

Ubiquinone and other terpenoid-quinone biosynthesis
- 2-Oxoglutarate + H+ + Isochorismate <=> 2-Succinyl-6-hydroxy-2,4-cyclohexadiene-1-carboxylate + CO2 + Pyruvate in the cytosol. 2 succinyl 6 hydroxy 2 4 cyclohexadiene 1 carboxylate synthase (EC 2.2.1.9, 2.5.1.64, 4.1.1.71, 4.1.3.-, 4.2.99.20), encoded by k141_590_577.
- All-trans-Heptaprenyl diphosphate + Isopentenyl diphosphate => All-trans-Octaprenyl diphosphate + Diphosphate in the cytosol. R05611, encoded by k141_234_87.

Alanine, aspartate and glutamate metabolism
- 2-Oxoglutarate + Beta-Alanine <=> L-Glutamate + Malonate semialdehyde in the cytosol. 3-Aminopropanoate 2-oxoglutarate aminotransferase, encoded by k141_27_90 or k141_477_159.

Aromatic Compounds Degradation, B Ketoadipate pathway
- 3-Oxoadipate + Succinyl-CoA => 3-Oxoadipyl-CoA + Succinate in the cytosol. 3-oxoadipate CoA-transferase (EC 2.8.3.6), encoded by k141_590_537 and k141_590_538.

Benzoate degradation
- CoA + 3-Oxoadipyl-CoA => Acetyl-CoA + Succinyl-CoA in the cytosol. 3-oxoadipyl-CoA thiolase (EC 2.3.1.16, 2.3.1.174), encoded by k141_234_449 or k141_27_156.

Urea cycle and metabolism of amino groups
- 4-Aminobutanal + H2O + NADP+ <=> 4-Aminobutanoate + 2 H+ + NADPH in the cytosol. 4-Aminobutyraldehyde:NAD+ oxidoreductase (EC 1.2.1.3), encoded by k141_493_35 or k141_590_42.

Cofactor and Prosthetic Group Biosynthesis, Thiamine Metabolism
- 4-Hydroxy-benzyl alcohol + NAD+ <=> 4-Hydroxybenzaldehyde + H+ + NADH in the cytosol. 4 hydroxy benzyl alcohol dehydrogenase, no gene assigned.

PHB byosynthesis
- Acetoacetyl-CoA + H+ + NADPH <=> (R)-3-Hydroxybutyryl-CoA + NADP+ in the cytosol. Acetoacetyl CoA reductase (EC 1.1.1.36), encoded by k141_217_36.

Aminosugars metabolism
- N-Acetyl-D-glucosamine 6-phosphate <=> N-Acetyl-D-glucosamine 1-phosphate in the cytosol. Phosphoacetylglucosamine mutase (EC 5.4.2.3), encoded by k141_234_98.

Amino acid metabolism: Valine, Leucine and Isoleucine biosynthesis
- 2-(alpha-Hydroxyethyl)thiamine diphosphate + Pyruvate => (S)-2-Acetolactate + Thiamine diphosphate in the cytosol. Acetolactate synthase (step 2), encoded by k141_183_112 or k141_183_113 or k141_183_79.

Alternate Carbon, Butanediol Metabolism
- R Acetoin + CoA + NAD+ => Acetaldehyde + Acetyl-CoA + H+ + NADH in the cytosol. Acetoin dehydrogenase, encoded by k141_183_77 or k141_497_143.

Vitamins & Cofactor Biosynthesis
- Adenosyl cobinamide + H2O <=> Adenosyl-cobyric acid + 1-Aminopropan-2-ol in the cytosol. MNXR85327 (EC 3.5.1.90), no gene assigned.

Thiamine metabolism
- 5-amino-1-(5-phospho-D-ribosyl)imidazole + 2 H+ => 4-Amino-5-hydroxymethyl-2-methylpyrimidine + Glycolaldehyde + Phosphate in the cytosol. 4 amino 5 hydroxymethyl 2 methylpyrimidine synthetase, encoded by k141_598_14.
- L-Cysteine + 1-deoxy-D-xylulose + Oxidized ferredoxin + L-Tyrosine => 4-Hydroxy-benzyl alcohol + 4-Methyl-5-(2-hydroxyethyl)-thiazole + CO2 + Reduced ferredoxin + H2O + 2 H+ + Ammonium + Pyruvate in the cytosol. Thiazole synthesis from xylulose, encoded by k141_598_18.

Coenzymes and prosthetic groups
- 5-amino-1-(5-phospho-D-ribosyl)imidazole + H2O => 4-Amino-5-hydroxymethyl-2-methylpyrimidine + Glycolaldehyde + 0.5 O2 + Phosphate in the cytosol. 4 amino 5 hydroxymethyl 2 methylpyrimidine synthetase, encoded by k141_598_14.
- Dethiobiotin + 2 Sulfur => Biotin + Hydrogen sulfide in the cytosol. Biotin synthase (EC 2.8.1.6), encoded by k141_590_717.

IMP Biosynthesis
- 5-amino-1-(5-phospho-D-ribosyl)imidazole + CO2 <=> 5-amino-1-(5-phospho-D-ribosyl)imidazole-4-carboxylate + H+ in the cytosol. Phosphoribosylaminoimidazole carboxylase (EC 4.1.1.21), encoded by k141_497_20 or (k141_497_19 and k141_497_20).

Stickland Reaction
- (S)-3-Methyl-2-oxopentanoate + L-Glutamate <=> 2-Oxoglutarate + L-Isoleucine in the cytosol. Branched-chain-amino-acid transaminase, encoded by k141_180_78.
- 2-Oxoglutarate + D-Alanine <=> D-Glutamate + Pyruvate in the cytosol. D-alanine transaminase (EC 2.6.1.21), encoded by k141_180_78 or k141_590_657.

Ubiquinone Biosynthesis
- 2-Demethylmenaquinone 8 + S-Adenosyl-L-methionine + H+ => S-Adenosyl-L-homocysteine + Menaquinol 8 in the cytosol. S-adenosylmethione:2-demthylmenaquinone methyltransferase (menaquinone 8), encoded by k141_180_16.

beta-Alanine metabolism
- L-Carnosine + H2O => Beta-Alanine + L-Histidine in the cytosol. Nalpha-(beta-alanyl)-L-histidine hydrolase IR, encoded by k141_378_23.
- Beta-Alanine + Pyruvate <=> L-Alanine + Malonate semialdehyde in the cytosol. B alanine pyruvate aminotransferase (EC 2.6.1.18), encoded by k141_590_716.

Cofactor and Prosthetic Group Biosynthesis, Pantothenate and CoA Biosynthesis
- ATP + H+ + Pantetheine 4'-phosphate => Dephospho-CoA + Diphosphate in the cytosol. ATP:pantetheine-4'-phosphate adenylyltransferase (EC 2.7.7.3), encoded by k141_493_78.

Urea cycle/amino group metabolism
- L-Arginine + H2O => Ornithine + Urea in the cytosol. Arginase (EC 3.5.3.1), encoded by k141_234_342.

ARG transport
- L-Arginine [extracellular space] + Ornithine [cytosol] <=> L-Arginine [cytosol] + Ornithine [extracellular space]. Arginine/ornithine antiporter, encoded by k141_395_104.

Alternate Carbon and Nitrogen source, Ectoine Metabolism
- L-2,4-Diaminobutanoate + 2-Oxoglutarate + H+ <=> L-Aspartate 4-semialdehyde + L-Glutamate in the cytosol. DABA aminotransferase, encoded by k141_27_90.
- L-Aspartate 4-semialdehyde + H2O + NADP+ => L-Aspartate + 2 H+ + NADPH in the cytosol. L aspartate semialdehyde dehydrogenase  NADP, encoded by k141_477_160.

ROS Detoxification
- 2 Hydrogen peroxide => 2 H2O + O2 in the cytosol. Catalase (EC 1.11.1.21, 1.11.1.6), encoded by k141_590_28 or k141_599_95.
- 2 H+ + 2 Superoxide anion => Hydrogen peroxide + O2 in the cytosol. Superoxide dismutase (EC 1.15.1.1), encoded by k141_395_51 or k141_599_58.

Glycerolipid Synthesis
- CDP-Diacylglycerol Hp specific + H2O => CMP + 2 H+ + Phosphatidic acid Hp specific in the cytosol. CDAPPA HP (EC 3.6.1.26), encoded by k141_599_68.
- CTP + H+ + Phosphatidic acid Hp specific <=> CDP-Diacylglycerol Hp specific + Diphosphate in the cytosol. DASYN HP (EC 2.7.7.41), encoded by k141_27_162.

Other Amino Acid Metabolism
- Choline + NAD+ => Betaine aldehyde + H+ + NADH in the cytosol. Choline dehydrogenase (EC 1.1.1.1), encoded by k141_27_21 or k141_441_68 or k141_493_36.
- H+ + Ammonium hydroxide <=> H2O + Ammonium in the cytosol. NH4OH dissociation, no gene assigned.

Other function
- Choline + FAD => Betaine aldehyde + FADH2 in the cytosol. Choline dehydrogenase  FAD dependent (EC 1.1.99.1), encoded by k141_77_8.

Carbon metabolism
- Carbon monoxide + 2 Oxidized ferredoxin + H2O <=> CO2 + 2 Reduced ferredoxin + 2 H+ in the cytosol. MNXR26399, encoded by k141_234_414 and k141_234_416.

Sulfite metabolism
- Hydrogen cyanide + Thiosulfate => H+ + Sulfite + Thiocyanate in the cytosol. Cyanide sulfurtransferase (EC 2.8.1.1), encoded by k141_247_97 or k141_477_153 or k141_527_153 or k141_590_53.
- Mercaptopyruvate + Sulfite => Pyruvate + Thiosulfate in the cytosol. 3-Mercaptopyruvate:Cyanide Sulfurtransferase, encoded by k141_590_53.

UTP/CTP de novo Synthesis
- (S)-Dihydroorotate + Menaquinone 6 => Menaquinol 6 + Orotate in the cytosol. DHORD3 (EC 1.3.3.1), encoded by k141_444_56.

Phenylacetyl-CoA pathway
- 1,2-Dihydroxy-1,2-dihydrophenylacetyl-CoA + CoA + 2 H2O => (3S)-3-Hydroxyadipyl-CoA + Acetyl-CoA + Hydrogen + H+ in the cytosol. 1,2-Dihydroxy-1,2-dihydrophenylacetyl-CoA Hydratase/Isomerase/Ketothiolase complex, encoded by k141_27_146 and k141_27_153 and k141_27_156.
- (3S)-3-Hydroxyadipyl-CoA => Hydrogen + 3-Oxoadipyl-CoA in the cytosol. 3-hydroxyadipyl-CoA dehydrogenase, encoded by k141_27_152 and k141_27_154.

Alternate Carbon, Ascorbate and Aldarate Metabolism
- 2,5-diketo-D-gluconate + H+ + NADPH => 2-Dehydro-D-gluconate + NADP+ in the cytosol. 2 5 diketo D gluconate reductase, encoded by k141_207_3.

Methionine Salvage
- 2,3-diketo-5-methylthio-1-phosphopentane + H2O => 1,2-Dihydroxy-5-(methylthio)pent-1-en-3-one + Phosphate in the cytosol. Enolase-phosphatase E1 (EC 3.1.3.77), no gene assigned.

Methane metabolism
- Formate + NAD+ => CO2 + NADH in the cytosol. Formate dehydrogenase (EC 1.2.1.2), encoded by k141_217_221 or k141_395_121 or k141_395_181 or k141_441_69 or k141_527_118 or (k141_395_181 and k141_599_45) or (k141_599_40 and k141_599_41 and k141_599_42 and k141_599_43).

Photosynthesis
- 2 Reduced ferredoxin + H+ + NADP+ <=> 2 Oxidized ferredoxin + NADPH in the cytosol. Ferredoxin---NADP+ reductase (EC 1.18.1.2), encoded by k141_497_141 or (k141_444_54 and k141_497_141).

Cholesterol metabolism
- Farnesyl diphosphate + Isopentenyl diphosphate => Geranylgeranyl diphosphate + Diphosphate in the cytosol. Farnesyltranstransferase (EC 2.5.1.29), encoded by k141_183_21 or k141_234_87 or k141_441_173.

Putative Transporters
- D-Glucarate [extracellular space] + H+ [extracellular space] => D-Glucarate [cytosol] + H+ [cytosol]. D-glucarate transport via proton symport, reversible, encoded by k141_477_33.
- 4-Aminobutanoate [cytosol] + L-Glutamate [extracellular space] <=> 4-Aminobutanoate [extracellular space] + L-Glutamate [cytosol]. 4-aminobutyrate/glutamate antiport, encoded by k141_91_2.

Glucan Metabolism
- Beta-1,3/1,4-glucan (Barley, n=4, Glc beta1->3,4 Glc) + 3 H2O => 4 D-Glucose in the cytosol. Glucan hydrolysis by beta-1,4- and beta-1,3 glucosidase, encoded by k141_590_450.
- Beta-1,3/1,4-glucan (Barley, n=6, Glc beta1->3,4 Glc) + 5 H2O => 6 D-Glucose in the cytosol. Glucan hydrolysis by beta-1,4- and beta-1,3 glucosidase, encoded by k141_590_450.

Calvin cycle/Pentose phosphate pathway
- (R)-S-Lactoylglutathione <=> Reduced glutathione + Methylglyoxal in the cytosol. Glyoxalase I; Ni-dependent (EC 4.4.1.5), encoded by k141_395_56.

Hydrogen production
- H+ + NADPH <=> Hydrogen + NADP+ in the cytosol. Bidirectional [NiFe] Hydrogenase (EC 1.12.1.3, 1.12.1.5), encoded by k141_444_29 and k141_590_592.

Teichoic acid biosynthesis
- All trans Hexaprenyl diphosphate + Isopentenyl diphosphate => All-trans-Heptaprenyl diphosphate + Diphosphate in the cytosol. Trans-hexaprenyltranstransferase (EC 2.5.1.-), encoded by k141_234_87.

Tyrosine metabolism
- 2-Hydroxyhepta-2-4-dienedioate <=> 2-Oxohept-3-ene-1,7-dioate in the cytosol. 2-hydroxyhepta-2,4-diene-1,7-dioate isomerase, encoded by k141_183_234.
- 2-Oxohept-3-ene-1,7-dioate + H2O => 2,4-Dihydroxyhept-2-enedioate in the cytosol. 2-oxo-hept-3-ene-1,7-dioate hydratase (EC 4.2.1.-), encoded by k141_183_238.

Citrate cycle (TCA cycle)
- Isocitrate + NAD+ <=> 2-Oxoglutarate + CO2 + NADH in the cytosol. Isocitrate dehydrogenase (NAD) (EC 1.1.1.286, 1.1.1.41), encoded by k141_141_60.

Fatty acid elongation
- Acetyl-CoA + 20 H+ + 7 Malonyl CoA + 14 NADPH => 7 CO2 + 8 CoA + 6 H2O + Hexadecanoate (n-C16:0) + 14 NADP+ in the cytosol. B-ketoacyl synthetase (palmitate, n-C16:0) (EC 2.3.1.41, 2.3.1.85), encoded by (k141_141_101 and k141_141_105) or (k141_141_101 and k141_141_103 and k141_141_104 and k141_27_76) or (k141_141_101 and k141_141_103 and k141_141_104 and k141_141_105 and k141_183_14 and k141_395_89).

Laminarine Metabolism
- H2O + Laminaribiose => 2 D-Glucose in the cytosol. Laminaribiase, encoded by k141_590_450.

Cofactor and Prosthetic Group Biosynthesis, Terpenoid backbone biosynthesis
- 2-C-methyl-D-erythritol 4-phosphate + CTP + H+ => 4-(cytidine 5'-diphospho)-2-C-methyl-D-erythritol + Diphosphate in the cytosol. 2-C-methyl-D-erythritol 4-phosphate cytidylyltransferase, encoded by k141_477_77.

Inositol phosphate metabolism
- D-Glucose 6-phosphate => 1D-myo-Inositol 1-phosphate in the cytosol. Myo Inositol 1 phosphate synthase (EC 5.5.1.4), encoded by k141_590_668.

1 2 Propanediol Catabolism
- CoA + NAD+ + Propanal => H+ + NADH + Propanoyl-CoA in the cytosol. Methylmalonate-semialdehyde dehydrogenase (propanol) (EC 1.2.1.87), encoded by k141_441_111 or k141_527_81 or k141_715_4.

Inositol Metabolism
- CoA + Malonate semialdehyde + NAD+ => Acetyl-CoA + CO2 + NADH in the cytosol. Methylmalonate-semialdehyde dehydrogenase (malonic semialdehyde) (EC 1.2.1.18, 1.2.1.27), encoded by k141_527_81 or k141_715_4.

Mannitol Metabolism
- D-Mannitol + NAD+ => D-Fructose + H+ + NADH in the cytosol. Mannitol dehydrogenase (fructose) (EC 1.1.1.11, 1.1.1.67), encoded by k141_183_229.
- D-Mannitol + NAD+ <=> H+ + D-Mannose + NADH in the cytosol. Mannitol dehydrogenase (EC 1.1.1.255), encoded by k141_183_229.

Cofactor biosynthesis: Folate biosynthesis
- 2 H+ + 5,10-Methylenetetrahydrofolate + NADPH => 5-Methyltetrahydrofolate + NADP+ in the cytosol. 5, 10 methylenetetrahydrofolate reductase NADPH (EC 1.5.1.20), encoded by k141_217_315.

Nitrite metabolism
- Reduced ferredoxin + 2 H+ + Nitrate => Oxidized ferredoxin + H2O + Nitrite in the cytosol. NAR_syn_2, encoded by k141_395_121.
- Nitrate + Reduced thioredoxin => H2O + Nitrite + Oxidized thioredoxin in the cytosol. NTRARz, encoded by k141_497_73.

Other
- H+ + Ammonia <=> Ammonium in the cytosol. Ammomnium proton dissociation, spontaneous (no gene).

NO3 transport
- Nitrate [extracellular space] <=> Nitrate [cytosol]. Nitrate transport, extracellular, encoded by k141_183_240 or k141_300_2.

Biomass and maintenance functions
- ATP + H2O => ADP + H+ + Phosphate in the cytosol. Nucleoside-triphosphatase (ATP) (EC 3.6.1.15, 3.6.1.3, 3.6.1.5, 3.6.1.8, 3.6.3.1, 3.6.3.10, 3.6.3.11, 3.6.3.12, 3.6.3.14, 3.6.3.15, 3.6.3.16, 3.6.3.17, 3.6.3.18, 3.6.3.19, 3.6.3.2, 3.6.3.20, 3.6.3.21, 3.6.3.22, 3.6.3.23, 3.6.3.24, 3.6.3.25, 3.6.3.26, 3.6.3.27, 3.6.3.28, 3.6.3.29, 3.6.3.3, 3.6.3.30, 3.6.3.31, 3.6.3.32, 3.6.3.33, 3.6.3.34, 3.6.3.35, 3.6.3.36, 3.6.3.37, 3.6.3.38, 3.6.3.39, 3.6.3.4, 3.6.3.40, 3.6.3.41, 3.6.3.42, 3.6.3.43, 3.6.3.44, 3.6.3.46, 3.6.3.47, 3.6.3.48, 3.6.3.49, 3.6.3.5, 3.6.3.50, 3.6.3.51, 3.6.3.52, 3.6.3.53, 3.6.3.54, 3.6.3.6, 3.6.3.7, 3.6.3.8, 3.6.3.9, 3.6.4.1, 3.6.4.10, 3.6.4.11, 3.6.4.12, 3.6.4.13, 3.6.4.2, 3.6.4.3, 3.6.4.4, 3.6.4.5, 3.6.4.6, 3.6.4.7, 3.6.4.8, 3.6.4.9), encoded by k141_217_125 or k141_497_117.
- ATP + H2O => ADP + H+ + Phosphate in the cytosol. ATP maintenance requirement (EC 3.6.1.15, 3.6.1.3, 3.6.1.5), no gene assigned.

Porphyrin and chlorophyll metabolism
- Dihydrosirohydrochlorin + NADP+ => H+ + NADPH + Sirohydrochlorin in the cytosol. PC2DHG, encoded by k141_247_154.

Gluconeogenesis
- H+ + Lipoamide + Pyruvate => S-Acetyldihydrolipoamide + CO2 in the cytosol. Pyruvate dehydrogenase (lipoamide) (EC 1.2.4.1), encoded by k141_183_79 or (k141_183_79 and k141_527_23) or (k141_183_79 and k141_441_62 and k141_527_23).
- S-Acetyldihydrolipoamide + CoA <=> Acetyl-CoA + Dihydrolipoamide in the cytosol. Pyruvate dehydrogenase (dihydrolipoamide) reversible (EC 2.3.1.12, 2.3.1.168), encoded by k141_183_78 or k141_527_23.

Aromatic Compounds Degradation, Phenylacetyl CoA Catabolom
- Phenylethyl alcohol + Pyrroloquinoline-quinone + H+ => Phenylacetaldehyde + Reduced pyrroloquinoline-quinone in the periplasm. PhenylethylalcoholPQQ oxidoreductase, encoded by k141_183_69.

Pyruvate metabolism/TCA Reactions
- Bicarbonate + Phosphoenolpyruvate => Oxaloacetate + Phosphate in the cytosol. Phosphoenolpyruvate carboxylase, encoded by k141_94_15.

Glyoxylate Biosynthesis
- L 1 Pyrroline 3 hydroxy 5 carboxylate + H2O + H+ <=> L 4 Hydroxyglutamate semialdehyde in the cytosol. PHCHGS, no gene assigned.

Aromatic Compounds Degradation, Homogentisate pathway
- O2 + L-Phenylalanine + Tetrahydromonapterin => Dihydromonapterin + H2O + L-Tyrosine in the cytosol. L Phenylalanine tetrahydrobiopterinoxygen oxidoreductase  Tetrahydromonapterin, no gene assigned.

Phosphonate and phosphate metabolism
- H2O + NAD+ + Phosphonate <=> 3 H+ + NADH + Phosphate in the cytosol. PHNO, encoded by k141_217_205 or k141_217_206.

CoA Biosynthesis
- D-4'-Phosphopantothenate + ATP + L-Cysteine => N-((R)-4-Phosphopantothenoyl)-L-cysteine + AMP + H+ + Diphosphate in the cytosol. 4'-Phosphopantothenate:L-cysteine ligase (EC 6.3.2.5), encoded by k141_493_83.

Amino acid metabolism: Proline and Arginine metabolism
- 2-Oxoglutarate + O2 + L-Proline => Trans 4 Hydroxy L proline + CO2 + Succinate in the cytosol. Prolyl 4-hydroxylase (EC 1.14.11.2), no gene assigned.

Translation
- Alpha-D-Ribose 5-phosphate + Uracil => H2O + Pseudouridine 5 phosphate in the cytosol. Pseudouridylate synthase, encoded by k141_141_110 or k141_477_195.

Vitamin B6 metabolism
- O2 + Pyridoxine => Hydrogen peroxide + Pyridoxal in the cytosol. Pyridoxine oxidase (EC 1.1.3.12, 1.4.3.5), encoded by k141_441_68.
- H+ + NADPH + Pyridoxal => NADP+ + Pyridoxine in the cytosol. Pyridoxine:NADP+ 4-oxidoreductase (EC 1.1.1.65), encoded by k141_441_171 or k141_590_68.

Raffinose Metabolism
- H2O + Raffinose => D-Fructose + Melibiose in the cytosol. Raffinose hydrolyzing enzyme (EC 3.2.1.26), encoded by k141_590_658.

siderophore biosynthesis
- Isochorismate => Pyruvate + Salicylate in the cytosol. Salicylate synthase (EC 4.2.99.21), encoded by k141_373_2.

superoxide radicals degradation
- 2 H+ + 2 Superoxide anion => Hydrogen peroxide + O2 in the periplasm. Superoxide dismutase (EC 1.15.1.1), encoded by k141_395_61.

FUM transport
- Fumarate [extracellular space] + Succinate [cytosol] <=> Fumarate [cytosol] + Succinate [extracellular space]. Succinate:fumarate antiporter, encoded by k141_217_150.

Sulfur Cysteine and methionine metabolism
- 6 Reduced ferredoxin + 8 H+ + Sulfite => 6 Oxidized ferredoxin + 3 H2O + Hydrogen sulfide in the cytosol. Ferredoxin-sulfite reductase (EC 1.8.7.1), encoded by k141_477_59.

Aminosugar metabolism
- H2O + UDP-N-acetyl-D-glucosamine <=> N-Acetyl-D-mannosamine + H+ + UDP in the cytosol. UDP-N-acetyl-D-glucosamine 2-epimerase (Hydrolysis) (EC 3.2.1.183, 5.1.3.14, 5.1.3.7), encoded by k141_180_63 or k141_325_3 or k141_574_5.
- UDP-N-acetyl-D-glucosamine <=> UDP-N-acetyl-D-galactosamine in the cytosol. UDP-N-acetylglucosamine 4-epimerase (EC 5.1.3.2, 5.1.3.7), encoded by k141_325_3 or k141_590_701.

UREA CYCLE
- H2O + 2 H+ + Urea => CO2 + 2 Ammonium in the cytosol. Urease (EC 3.5.1.5), encoded by k141_477_98.